AGORA2 Escherichia coli KTE93: Miscellaneous
Organism: Escherichia coli KTE93
16 reactions and 30 genes.

1. ADP:alpha-D-aldose-1-phosphate adenylyltransferase
   ADP + beta-L-Aldose 1-phosphate ⇌ ADP-aldose + phosphate  (cytosol)
   Genes: WP_001090357.1

2. Amide hydrolase
   Amide + H2O ⇌ R total + Ammonium  (cytosol)
   Genes: WP_001298411.1 or A1WE_RS01900

3. cyclic 2,3-diphosphoglycerate synthase
   2,3-bisphosphonato-D-glycerate(5-) + ATP + H+ ⇌ ADP + Cyclic 2,3-bisphospho-D-glycerate + phosphate  (cytosol)
   Genes: WP_001219238.1 or A1WE_RS08570

4. D-Glyceraldehyde 3-phosphate phosphatase
   L-arginine + Glyceraldehyde 3-phosphate ⇌ H+ + L-N2-(2-Carboxyethyl)arginine + phosphate  (cytosol)
   Genes: A1WE_RS05845 or WP_000357259.1

5. Carboxylic Acid Dissociation, EC 4.2.1.1
   CO2 + H2O ⇌ H+ + Bicarbonate  (cytosol)
   Genes: A1WE_RS21840 or WP_000651599.1
   MetaNetX MNXR2856

6. Peptidylproline Cis-Trans-Isomerase, EC 5.2.1.8
   Peptidylproline-(Omega=0) ⇌ Peptidylproline-(Omega=180)  (cytosol)
   Genes: WP_000861339.1
   Rhea 16240; KEGG R04273

7. Aminoacyl-tRNA Aminoacylhydrolase, EC 3.1.1.29
   N-Substituted-Aminoacyl-tRNA + H2O → N-Substituted-Amino-Acid + tRNA  (cytosol)
   Genes: A1WE_RS02670
   Rhea 54451; KEGG R04238

8. S-Adenosyl-L-Methionine:2- (3-Carboxy-3-Aminopropyl)-L-Histidine Methyltransferase, EC 2.1.1.98
   Peptide-2-[3-Carboxy-3-(Methylammonio)Propyl]-L-Histidine + S-Adenosyl-L-homocysteine + H+ ⇌ Peptide-2-(3-Carboxy-3-Aminopropyl)-L-Histidine + S-Adenosyl-L-methionine  (cytosol)
   Genes: WP_000068706.1
   Rhea 36422; KEGG R04481

9. alcohol:NAD+ oxidoreductase
   2-Hydroxymethylnaphthalene + NAD+ ⇌ 2-Naphthaldehyde + H+ + NADH  (cytosol)
   Genes: WP_001058819.1 or A1WE_RS14880 or A1WE_RS02305 or A1WE_RS00220 or A1WE_RS15760 or WP_000234751.1 or WP_001519241.1 or A1WE_RS03815 or WP_000737378.1 or A1WE_RS18165 or A1WE_RS20910

10. alcohol:NAD+ oxidoreductase
   1-Hydroxymethylnaphthalene + NAD+ ⇌ 1-Naphthaldehyde + H+ + NADH  (cytosol)
   Genes: WP_001519241.1 or WP_000234751.1 or WP_000737378.1 or A1WE_RS03815 or A1WE_RS20910 or A1WE_RS18165 or A1WE_RS14880 or WP_001058819.1 or A1WE_RS02305 or A1WE_RS15760 or A1WE_RS00220

11. Orthophosphoric-monoester phosphohydrolase (alkaline optimum)
   H2O + Phosphate monoester ⇌ H+ + alcohol + phosphate  (cytosol)
   Genes: WP_000114251.1

12. NAD+:peptide-diphthamide N-(ADP-D-ribosyl)transferase
   NAD+ + Peptide diphthamide ⇌ H+ + Nicotinamide + Peptide N-(ADP-D-ribosyl)diphthamide  (cytosol)
   Genes: WP_000477811.1 or A1WE_RS22575

13. primary_alcohol:NAD+ oxidoreductase
   Primary alcohol + NAD+ ⇌ Aldehyde + H+ + NADH  (cytosol)
   Genes: A1WE_RS20910 or A1WE_RS18165 or WP_000737378.1 or A1WE_RS03815 or WP_001519241.1 or WP_000234751.1 or A1WE_RS15760 or A1WE_RS00220 or A1WE_RS02305 or A1WE_RS14880 or WP_001058819.1

14. [Acetyl-CoA carboxylase] phosphate phosphohydrolase
   [Acetyl-CoA carboxylase] phosphate + H2O ⇌ [Acetyl-CoA carboxylase] + H+ + phosphate  (cytosol)
   Genes: WP_000482905.1

15. Peroxidase (Multiple Substrates), EC 1.11.1.21, 1.11.1.6, 1.11.1.7
   Hydrogen peroxide + methanol → formaldehyde + 2 H2O  (cytosol)
   Genes: (A1WE_RS01970 or A1WE_RS13815) or (A1WE_RS01970 or WP_001199121.1)
   Rhea 30694; KEGG R00602; MetaNetX MNXR103159

16. Secondary_alcohol:NAD+ oxidoreductase
   Secondary alcohol + NAD+ ⇌ H+ + Ketone + NADH  (cytosol)
   Genes: A1WE_RS18165 or A1WE_RS20910 or A1WE_RS03815 or WP_000737378.1 or WP_000234751.1 or WP_001519241.1 or A1WE_RS00220 or A1WE_RS15760 or A1WE_RS02305 or WP_001058819.1 or A1WE_RS14880

Genes: WP_001090357.1, WP_001298411.1, A1WE_RS01900, WP_001219238.1, A1WE_RS08570, A1WE_RS05845, WP_000357259.1, A1WE_RS21840, WP_000651599.1, WP_000861339.1, A1WE_RS02670, WP_000068706.1, WP_001058819.1, A1WE_RS14880, A1WE_RS02305, A1WE_RS00220, A1WE_RS15760, WP_000234751.1, WP_001519241.1, A1WE_RS03815, WP_000737378.1, A1WE_RS18165, A1WE_RS20910, WP_000114251.1, WP_000477811.1, A1WE_RS22575, WP_000482905.1, A1WE_RS01970, A1WE_RS13815, WP_001199121.1